Pathway: Glycine, serine and threonine metabolism - Rhodococcus sp. PAMC28707
KEGG pathway rhpc00260
Organism: Rhodococcus sp. PAMC28707 (Prokaryotes > Bacteria > Actinomycetota > Rhodococcus)
Projected from a reference pathway through KEGG orthologs, so not all of it need apply to this organism.
Only part of this genome's gene assignments is listed here.
Class: Metabolism > Amino acid metabolism

Serine biosynthesis, glycerate-3P => serine (module M00020, partly present):
(1) 3-Phospho-D-glycerate <=> 3-Phosphonooxypyruvate. 3-Phospho-D-glycerate + NAD+ <=> 3-Phosphonooxypyruvate + NADH + H+ (R01513, EC 1.1.1.95). Catalysed by D-3-phosphoglycerate dehydrogenase / 2-oxoglutarate reductase: E5720_02440.
(2) 3-Phosphonooxypyruvate <=> O-Phospho-L-serine. Reaction R04173.
(3) O-Phospho-L-serine => L-Serine. O-Phospho-L-serine + H2O <=> L-Serine + Orthophosphate (R00582, EC 3.1.3.3). Catalysed by phosphoserine phosphatase: serB (E5720_02665).

Glycine cleavage system (module M00621, partly present):
(1) Glycine + Lipoylprotein => [Protein]-S8-aminomethyldihydrolipoyllysine + CO2. Reaction R03425.
(2) [Protein]-S8-aminomethyldihydrolipoyllysine + Tetrahydrofolate <=> Dihydrolipoylprotein + 5,10-Methylenetetrahydrofolate + Ammonia (R04125, EC 2.1.2.10). Catalysed by glycine cleavage system T protein (aminomethyltransferase): gcvT (E5720_19430).
(3) Dihydrolipoylprotein => Lipoylprotein. Dihydrolipoylprotein + NAD+ <=> Lipoylprotein + NADH + H+ (R03815, EC 1.8.1.4). Catalysed by dihydrolipoyl dehydrogenase: lpdA (E5720_13455).
(4) From the substrate of step 2: Glycine + Tetrahydrofolate => Ammonia + 5,10-Methylenetetrahydrofolate. Glycine + Tetrahydrofolate + NAD+ <=> 5,10-Methylenetetrahydrofolate + Ammonia + CO2 + NADH + H+ (R01221, EC 1.4.1.27). Catalysed by dihydrolipoyl dehydrogenase: lpdA; glycine cleavage system T protein (aminomethyltransferase): gcvT.
